One subsystem of SRR9205996.asm1 (Gibbons-Lab/2021_microbiome_course_data), a genome-scale metabolic model of an organism or community that the file does not name: 3 reactions and 4 genes.
The model file names no subsystems; reactions are grouped by the subsystem or pathway that their identifiers have in BiGG, VMH, KEGG or MetaCyc, so a group may be only a fragment of its pathway.

1. Acetolactate synthase (step 2)
   2-(alpha-Hydroxyethyl)thiamine diphosphate + Pyruvate → (S)-2-Acetolactate + Thiamine diphosphate  (cytosol)
   Genes: k141_10_239 or k141_34_73 or k141_7_31

2. Ketol-acid reductoisomerase
   (S)-2-Aceto-2-hydroxybutanoate → (R)-3-Hydroxy-3-methyl-2-oxopentanoate  (cytosol)
   Genes: k141_6_36

3. Ketol-acid reductoisomerase, (R)-2,3-Dihydroxy-3-methylpentanoate forming
   (R)-3-Hydroxy-3-methyl-2-oxopentanoate + H+ + NADPH → (R)-2,3-Dihydroxy-3-methylpentanoate + NADP+  (cytosol)
   Genes: k141_6_36

Subsystem: Amino acid metabolism: Valine, Leucine and Isoleucine biosynthesis